Pyrimidine metabolism in Agathobacter rectalis M104/1
Subsystem of 657317.3 (emmamglass/Bacterial_Pathogens_GENRE_Database), a genome-scale metabolic model of Agathobacter rectalis M104/1. It holds 56 reactions and 78 genes.
The model file names no subsystems; reactions are grouped by the subsystem or pathway that their identifiers have in BiGG, VMH, KEGG or MetaCyc, so a group may be only a fragment of its pathway.
Gene identifiers with a prefix, such as cso:CLS_37830, appear to be sequence matches in KEGG and can belong to other species.

1. Polyribonucleotide:Phosphate Uridylyltransferase, EC 2.7.7.8
   Phosphate => UDP  (cytosol)
   Genes: cso:CLS_37830 or era:ERE_29480

2. Polyribonucleotide:Phosphate Cytidylyltransferase, EC 2.7.7.8
   Phosphate => CDP  (cytosol)
   Genes: cso:CLS_37830 or era:ERE_29480

3. Cytidylate Kinase, EC 2.7.4.14, 2.7.4.25
   ATP + CMP + H+ <=> ADP + CDP  (cytosol)
   Genes: rus:RBI_I01656 or era:ERE_27330 or ere:EUBREC_1636 or csh:Closa_2028 or cle:Clole_1142 or lua:D4A81_05400

4. 2'-Deoxycytidine diphosphate:oxidized-thioredoxin 2'-oxidoreductase, EC 1.17.4.1
   CDP + trdrd <=> H2O + dCDP + trdox  (cytosol)
   Genes: hdh:G5B40_05200 or saf:SULAZ_0115 or bdo:EL88_08920

5. Cytidylate Kinase, EC 2.7.4.14, 2.7.4.25
   ATP + H+ + dCMP <=> dCDP + ADP  (cytosol)
   Genes: rus:RBI_I01656 or era:ERE_27330 or ere:EUBREC_1636 or csh:Closa_2028 or cle:Clole_1142 or lua:D4A81_05400

6. dCTP:cytidine 5'-phosphotransferase, EC 2.7.1.48
   dCTP + Cytidine <=> CMP + H+ + dCDP  (cytosol)
   Genes: era:ERE_06350 or dfs:HGD76_05400

7. dCTP:uridine 5'-phosphotransferase, EC 2.7.1.48
   Uridine + dCTP <=> H+ + UMP + dCDP  (cytosol)
   Genes: era:ERE_06350 or dfs:HGD76_05400

8. Rxnqt-4150, EC 3.1.3.5
   UMP + H2O => Uridine + Phosphate  (cytosol)
   Genes: gpa:GPA_27650

9. Cytidine Deaminase, EC 3.5.4.5
   H2O + H+ + Cytidine <=> NH3 + Uridine  (cytosol)
   Genes: era:ERE_04880

10. ITP:uridine 5'-phosphotransferase, EC 2.7.1.48
   ITP + Uridine <=> H+ + IDP + UMP  (cytosol)
   Genes: era:ERE_06350 or dfs:HGD76_05400

11. ITP:cytidine 5'-phosphotransferase, EC 2.7.1.48
   ITP + Cytidine <=> CMP + H+ + IDP  (cytosol)
   Genes: era:ERE_06350 or dfs:HGD76_05400

12. Ump Kinase, EC 2.7.4.14, 2.7.4.22, 2.7.4.4
   ATP + H+ + UMP <=> ADP + UDP  (cytosol)
   Genes: rus:RBI_I01656 or era:ERE_27330 or ere:EUBREC_1636 or era:ERE_27730 or csh:Closa_2028 or cle:Clole_1142 or lua:D4A81_05400

13. dUTP:uridine 5'-phosphotransferase, EC 2.7.1.48
   Uridine + dUTP <=> H+ + UMP + dUDP  (cytosol)
   Genes: era:ERE_06350 or dfs:HGD76_05400

14. dGTP:uridine 5'-phosphotransferase, EC 2.7.1.48
   dGTP + Uridine <=> H+ + UMP + dGDP  (cytosol)
   Genes: era:ERE_06350 or dfs:HGD76_05400

15. GTP:uridine 5'-phosphotransferase, EC 2.7.1.48
   GTP + Uridine <=> GDP + H+ + UMP  (cytosol)
   Genes: era:ERE_06350 or dfs:HGD76_05400

16. UTP:uridine 5'-phosphotransferase, EC 2.7.1.48
   UTP + Uridine <=> UDP + H+ + UMP  (cytosol)
   Genes: era:ERE_06350 or dfs:HGD76_05400

17. dTTP:uridine 5'-phosphotransferase, EC 2.7.1.48
   Uridine + TTP <=> H+ + UMP + dTDP  (cytosol)
   Genes: era:ERE_06350 or dfs:HGD76_05400

18. ATP:uridine 5'-phosphotransferase, EC 2.7.1.48
   ATP + Uridine <=> ADP + H+ + UMP  (cytosol)
   Genes: era:ERE_06350 or dfs:HGD76_05400

19. dATP:uridine 5'-phosphotransferase, EC 2.7.1.48
   dATP + Uridine <=> H+ + UMP + dADP  (cytosol)
   Genes: era:ERE_06350 or dfs:HGD76_05400

20. dATP:cytidine 5'-phosphotransferase, EC 2.7.1.48
   dATP + Cytidine <=> CMP + H+ + dADP  (cytosol)
   Genes: era:ERE_06350 or dfs:HGD76_05400

21. dTTP:cytidine 5'-phosphotransferase, EC 2.7.1.48
   TTP + Cytidine <=> dTDP + CMP + H+  (cytosol)
   Genes: era:ERE_06350 or dfs:HGD76_05400

22. dGTP:cytidine 5'-phosphotransferase, EC 2.7.1.48
   dGTP + Cytidine <=> CMP + H+ + dGDP  (cytosol)
   Genes: era:ERE_06350 or dfs:HGD76_05400

23. 2'-Deoxyuridine 5'-diphosphate:oxidized-thioredoxin, EC 1.17.4.1
   trdrd + UDP <=> dUDP + trdox + H2O  (cytosol)
   Genes: hdh:G5B40_05200 or saf:SULAZ_0115 or bdo:EL88_08920

24. dUTP:cytidine 5'-phosphotransferase, EC 2.7.1.48
   dUTP + Cytidine <=> CMP + H+ + dUDP  (cytosol)
   Genes: era:ERE_06350 or dfs:HGD76_05400

25. Thioredoxin Reductase (Nadph), EC 1.6.4.5, 1.8.1.9
   NADPH + H+ + trdox <=> NADP + trdrd  (cytosol)
   Genes: era:ERE_20390 or git:C6V83_10585 or era:ERE_22020 or txy:Thexy_0250 or goq:ACH46_10195

26. Uridine:Phosphate Alpha-D-Ribosyltransferase, EC 2.4.2.2, 2.4.2.3
   Phosphate + Uridine <=> Uracil + Ribose 1-phosphate  (cytosol)
   Genes: era:ERE_04860

27. Uracil,Fmnh2:Oxygen Oxidoreductase (Uracil Hydroxylating, Ring-Opening), EC 1.14.99.46
   O2 + Uracil + FMNH2 => (2Z)-3-(carbamoylamino)prop-2-eneperoxoic acid + FMN  (cytosol)
   Genes: pmk:MDS_4192

28. (Z)-3-ureidoacrylate-peracid amidohydrolase, EC 3.5.1.-, 3.5.1.110
   H2O + (2Z)-3-(carbamoylamino)prop-2-eneperoxoic acid <=> (2Z)-3-aminoprop-2-eneperoxoic acid + H+ + Carbamate  (cytosol)
   Genes: pri:PRIO_2645

29. deoxyuridine:orthophosphate 2-deoxy-D-ribosyltransferase, EC 2.4.2.1, 2.4.2.23, 2.4.2.3
   Phosphate + Deoxyuridine <=> Uracil + deoxyribose-1-phosphate  (cytosol)
   Genes: era:ERE_04860 or era:ERE_04910

30. UMP diphosphorylase, EC 2.4.2.9
   Uracil + PRPP => PPi + H+ + UMP  (cytosol)
   Genes: ere:EUBREC_0114

31. Deoxycytidine Triphosphate:Dna Deoxynucleotidyltransferase (Dna-Directed), EC 2.7.7.7
   PPi => dCTP  (cytosol)
   Genes: gen:GM3709_1375 or sti:Sthe_0940 or era:ERE_20600 or cthe:Chro_5909 or pxv:FXF36_02865 or era:ERE_27070 or era:ERE_35420 or aaxa:NCTC10138_00417 or ere:EUBREC_1764 or bmeg:BG04_2300 or era:ERE_12020 or ere:EUBREC_0002 or era:ERE_35310 or ere:EUBREC_0328 or era:ERE_34220 or ert:EUR_19180 or chz:CHSO_2228 or ttk:TST_0380 or plm:Plim_0692 or ert:EUR_05380 or era:ERE_36290 or csh:Closa_3063

32. Deoxythymidine Triphosphate:Dna Deoxynucleotidyltransferase (Dna-Directed), EC 2.7.7.7
   PPi => TTP  (cytosol)
   Genes: gen:GM3709_1375 or sti:Sthe_0940 or era:ERE_20600 or cthe:Chro_5909 or pxv:FXF36_02865 or era:ERE_27070 or era:ERE_35420 or aaxa:NCTC10138_00417 or ere:EUBREC_1764 or bmeg:BG04_2300 or era:ERE_12020 or ere:EUBREC_0002 or era:ERE_35310 or ere:EUBREC_0328 or era:ERE_34220 or ert:EUR_19180 or chz:CHSO_2228 or ttk:TST_0380 or plm:Plim_0692 or ert:EUR_05380 or era:ERE_36290 or csh:Closa_3063

33. 5'-Nucleotidase (Dcmp), EC 3.1.3.-, 3.1.3.5
   dCMP + H2O => Deoxycytidine + Phosphate  (cytosol)
   Genes: gpa:GPA_27650

34. Deoxycytidine aminohydrolase, EC 3.5.4.14, 3.5.4.5
   H2O + H+ + Deoxycytidine <=> NH3 + Deoxyuridine  (cytosol)
   Genes: era:ERE_04880

35. Cytidine-5'-Monophosphate Phosphohydrolase, EC 3.1.3.5, 3.1.3.91
   H2O + CMP => Cytidine + Phosphate  (cytosol)
   Genes: gpa:GPA_27650

36. UTP:cytidine 5'-phosphotransferase, EC 2.7.1.48
   UTP + Cytidine <=> UDP + CMP + H+  (cytosol)
   Genes: era:ERE_06350 or dfs:HGD76_05400

37. ATP:cytidine 5'-phosphotransferase, EC 2.7.1.-, 2.7.1.213, 2.7.1.48
   ATP + Cytidine <=> ADP + CMP + H+  (cytosol)
   Genes: era:ERE_06350 or dfs:HGD76_05400

38. GTP:cytidine 5'-phosphotransferase, EC 2.7.1.-, 2.7.1.48
   GTP + Cytidine <=> GDP + CMP + H+  (cytosol)
   Genes: era:ERE_06350 or dfs:HGD76_05400

39. OPRT, EC 2.4.2.10
   Orotidylic acid + PPi + H+ <=> PRPP + Orotate  (cytosol)
   Genes: ere:EUBREC_2283 or era:ERE_07310

40. (S)-Dihydroorotate:Nad+ Oxidoreductase, EC 1.3.1.14, 1.3.3.2
   S-Dihydroorotate + NAD <=> NADH + H+ + Orotate  (cytosol)
   Genes: ert:EUR_26530 or tsu:Tresu_2513 or leq:BCB68_08580

41. Dutp Pyrophosphatase, EC 3.6.1.19, 3.6.1.23
   dUTP + H2O => PPi + 2 H+ + dUMP  (cytosol)
   Genes: ntr:B0W44_04475 or ere:EUBREC_2284 or era:ERE_21830 or ave:Arcve_0813 or pbq:C3V37_07720

42. 5'-Nucleotidase (Dump), EC 3.1.3.5
   dUMP + H2O => Deoxyuridine + Phosphate  (cytosol)
   Genes: gpa:GPA_27650

43. Dcmp Aminohydrolase, EC 3.5.4.12
   H2O + H+ + dCMP <=> NH3 + dUMP  (cytosol)
   Genes: ert:EUR_30520

44. 5,10-Methylenetetrahydrofolate:dUMP C-methyltransferase, EC 2.1.1.45
   5-10-Methylenetetrahydrofolate + dUMP => dTMP + Dihydrofolate  (cytosol)
   Genes: era:ERE_35690 or ere:EUBREC_1248

45. 5'-nucleotidase (dTMP), EC 3.1.3.35, 3.1.3.5
   dTMP + H2O => Thymidine + Phosphate  (cytosol)
   Genes: gpa:GPA_27650

46. UTP:RNA uridylyltransferase, EC 2.7.7.48, 2.7.7.52, 2.7.7.6
   PPi => UTP  (cytosol)
   Genes: ere:EUBREC_0378 or coo:CCU_27490 or ert:EUR_00400 or ere:EUBREC_0445 or ert:EUR_12490

47. CTP synthase, EC 6.3.4.2
   H2O + ATP + L-Glutamine + UTP => ADP + Phosphate + L-Glutamate + CTP + 2 H+  (cytosol)
   Genes: ert:EUR_03120 or hhm:BN341_18130

48. Utp:Ammonia Ligase (Adp-Forming), EC 6.3.4.2
   ATP + NH3 + UTP => ADP + Phosphate + CTP + 2 H+  (cytosol)
   Genes: ert:EUR_03120 or hhm:BN341_18130

49. Ctp:Rna Cytidylyltransferase (Dna-Directed), EC 2.7.7.48, 2.7.7.6
   PPi => CTP  (cytosol)
   Genes: ere:EUBREC_0378 or coo:CCU_27490 or ert:EUR_00400 or ere:EUBREC_0445 or ert:EUR_12490

50. CARBPSYN-RXN, EC 6.3.5.5
   H2O + 2 ATP + L-Glutamine + H2CO3 => 2 ADP + Phosphate + L-Glutamate + 2 H+ + Carbamoylphosphate  (cytosol)
   Genes: haxi:HAALTHF_04080n or era:ERE_22590 or era:ERE_22600

51. ASPCARBTRANS-RXN, EC 2.1.3.2
   L-Aspartate + Carbamoylphosphate => N-Carbamoyl-L-aspartate + Phosphate + H+  (cytosol)
   Genes: ere:EUBREC_2348 or smag:AN936_04810 or ert:EUR_27760

52. Dihydroorotase, EC 3.5.2.3
   H+ + N-Carbamoyl-L-aspartate <=> H2O + S-Dihydroorotate  (cytosol)
   Genes: era:ERE_10500

53. Ureidoacrylate Amidohydrolase, EC 3.5.1.110
   (2Z)-3-(carbamoylamino)prop-2-enoate + H2O => (2Z)-3-aminoprop-2-enoate + H+ + Carbamate  (cytosol)
   Genes: pri:PRIO_2645

54. R09982
   (2Z)-3-aminoprop-2-enoate => (2Z)-3-aminoprop-2-eneperoxoic acid  (cytosol)
   Genes: ypac:CEW88_14435

55. 3-Hydroxypropionate:Nadp+ Oxidoreductase, EC 1.1.1.-, 1.1.1.298
   Hydracrylic acid + NADP <=> 3-Oxopropanoate + NADPH + H+  (cytosol)
   Genes: amyt:AMYT_0392

56. ODCase, EC 4.1.1.23
   H+ + Orotidylic acid => CO2 + UMP  (cytosol)
   Genes: ert:EUR_26510